NAD metabolism in Bacillus thuringiensis Bt407
Subsystem of AGORA2 Bacillus thuringiensis Bt407, a genome-scale metabolic model of Bacillus thuringiensis Bt407, version 2.01. It holds 15 reactions and 13 genes.

reaction | equation | compartment | EC | gene rule | PMID
L-aspartate oxidase | L-aspartate + Water + O2 → Hydrogen peroxide + Ammonium + Oxaloacetate | cytosol | 1.4.3.16 | BTB_RS22470 | -
L-aspartate oxidase | L-aspartate + Fumarate → proton + Iminoaspartate + Succinate | cytosol | 1.4.3.16 | - | -
quinolinate synthase | Dihydroxyacetone phosphate + Iminoaspartate → 2 Water + hydrogenphosphate + quinolinate(2-) | cytosol | 4.1.99.- | BTB_RS22460 | -
Nicotinate-Nucleotide Diphosphorylase (Carboxylating) | 2 proton + 5-Phospho-alpha-D-ribose 1-diphosphate + quinolinate(2-) → Carbon dioxide + Nicotinate D-ribonucleotide + Diphosphate | cytosol | 2.4.2.19 | BTB_RS22465 | -
Nicotinate-Nucleotide Adenylyltransferase | ATP + proton + Nicotinate D-ribonucleotide → Deamino-NAD+ + Diphosphate | cytosol | 2.7.7.1, 2.7.7.18 | BTB_RS22000 | -
NAD synthase (nh3) | ATP + Deamino-NAD+ + Ammonium → AMP + proton + Nicotinamide adenine dinucleotide + Diphosphate | cytosol | 6.3.1.5, 6.3.5.1 | BTB_RS10165 | -
Nicotinate-nucleotide dimethylbenzimidazole phosphoribosyltransferase | 5,6-Dimethylbenzimidazole + Nicotinate D-ribonucleotide → N1-(5-Phospho-alpha-D-ribosyl)-5,6-dimethylbenzimidazole + proton + Nicotinate | cytosol | 2.4.2.21 | - | -
NAPRTase | proton + Nicotinate + 5-Phospho-alpha-D-ribose 1-diphosphate → Nicotinate D-ribonucleotide + Diphosphate | cytosol | 2.4.2.11 | BTB_RS23800 or BTB_RS03035 | -
Nicotinate D-Ribonucleotide Phosphohydrolase | Water + Nicotinate D-ribonucleotide → Nicotinate D-ribonucleoside + hydrogenphosphate | cytosol | 3.1.3.-, 3.1.3.5 | BTB_RS20815 | -
nucleotide phosphatase | proton + Nicotinate + alpha-D-Ribose 1-phosphate ⇌ Nicotinate D-ribonucleoside + hydrogenphosphate | cytosol | 2.4.2.1 | BTB_RS25075 or BTB_RS07425 or BTB_RS20745 | -
L-aspartate oxidase | L-aspartate + O2 → Hydrogen peroxide + proton + Iminoaspartate | cytosol | 1.4.3.16 | BTB_RS22470 | -
NAD Kinase | ATP + Nicotinamide adenine dinucleotide → ADP + proton + Nicotinamide adenine dinucleotide phosphate | cytosol | 2.7.1.23 | BTB_RS06170 | -
NAD kinase (dTTP) | dTTP + Nicotinamide adenine dinucleotide → dTDP + proton + Nicotinamide adenine dinucleotide phosphate | cytosol | 2.7.1.23 | BTB_RS06170 | -
Purine-Nucleoside Phosphorylase | hydrogenphosphate + N-Ribosylnicotinamide ⇌ proton + Nicotinamide + alpha-D-Ribose 1-phosphate | cytosol | 2.4.2.-, 2.4.2.1 | (BTB_RS20745 or BTB_RS25075 or BTB_RS07425) or BTB_RS20745 | -
nicotinamidase | Water + Nicotinamide → Nicotinate + Ammonium | cytosol | 3.5.1.19 | BTB_RS11285 | -